Pyruvate metabolism in Lactobacillus gasseri ATCC 33323 = JCM 1131
Subsystem of KBase model GCF_000014425.1, a genome-scale metabolic model of Lactobacillus gasseri ATCC 33323 = JCM 1131. It holds 5 reactions and 7 genes.
The model file names no subsystems; reactions are grouped by the subsystem or pathway that their identifiers have in BiGG, VMH, KEGG or MetaCyc, so a group may be only a fragment of its pathway.

1. (R)-Lactate:ferricytochrome-c 2-oxidoreductase, EC 1.1.2.4
   2 Cytochrome c3+ + D-Lactate ⇌ Pyruvate + 2 H+ + 2 Cytochrome c2+  (cytosol)
   Genes: LGAS_RS00205

2. Pyruvate:oxygen 2-oxidoreductase (phosphorylating), EC 1.2.3.3
   O2 + Phosphate + Pyruvate + H+ → CO2 + H2O2 + Acetylphosphate  (cytosol)
   Genes: spxB [LGAS_RS09315]

3. (R)-Lactate:NAD+ oxidoreductase, EC 1.1.1.28
   NAD + D-Lactate ⇌ NADH + Pyruvate + H+  (cytosol)
   Genes: LGAS_RS00205

4. (S)-Lactate:ferricytochrome-c 2-oxidoreductase, EC 1.1.2.3
   2 Cytochrome c3+ + L-Lactate ⇌ Pyruvate + 2 H+ + 2 Cytochrome c2+  (cytosol)
   Genes: LGAS_RS09170 and LGAS_RS01315 and LGAS_RS07575 and LGAS_RS04175

5. phosphate:oxaloacetate carboxy-lyase (adding phosphate;phosphoenolpyruvate-forming), EC 4.1.1.31
   Phosphate + Oxaloacetate + H+ ⇌ H2O + CO2 + Phosphoenolpyruvate  (cytosol)
   Genes: ppc [LGAS_RS05330]

Genes: spxB, LGAS_RS00205, ppc, LGAS_RS09170, LGAS_RS01315, LGAS_RS07575, LGAS_RS04175